One subsystem of ViNE_precursor (diCenzo-GC/ViNE_Reconstruction), a genome-scale metabolic model of an organism or community that the file does not name: 14 reactions and 14 genes.

1. adenosine kinase
   Leave_ATP + Leave_ADENOSINE -> Leave_PROTON + Leave_ADP + Leave_AMP  (C)
   Genes: Leave_MtrunA17Chr4g0030041 or Leave_MtrunA17Chr1g0181071

2. adenosine kinase
   Leave_ATP + Leave_ADENOSINE -> Leave_PROTON + Leave_AMP + Leave_ADP  (H)
   Genes: Leave_MtrunA17Chr4g0030041 or Leave_MtrunA17Chr1g0181071

3. adenosine kinase
   Root_ATP + Root_ADENOSINE -> Root_PROTON + Root_ADP + Root_AMP  (C)
   Genes: Root_MtrunA17Chr4g0030041 or Root_MtrunA17Chr1g0181071

4. adenosine kinase
   Root_ATP + Root_ADENOSINE -> Root_PROTON + Root_ADP + Root_AMP  (H)
   Genes: Root_MtrunA17Chr4g0030041 or Root_MtrunA17Chr1g0181071

5. adenosine kinase
   NoduleI_ATP + NoduleI_ADENOSINE -> NoduleI_PROTON + NoduleI_ADP + NoduleI_AMP  (C)
   Genes: NoduleI_MtrunA17Chr4g0030041 or NoduleI_MtrunA17Chr1g0181071

6. adenosine kinase
   NoduleI_ATP + NoduleI_ADENOSINE -> NoduleI_PROTON + NoduleI_ADP + NoduleI_AMP  (H)
   Genes: NoduleI_MtrunA17Chr4g0030041 or NoduleI_MtrunA17Chr1g0181071

7. adenosine kinase
   NoduleIId_ATP + NoduleIId_ADENOSINE -> NoduleIId_PROTON + NoduleIId_ADP + NoduleIId_AMP  (C)
   Genes: NoduleIId_MtrunA17Chr4g0030041 or NoduleIId_MtrunA17Chr1g0181071

8. adenosine kinase
   NoduleIId_ATP + NoduleIId_ADENOSINE -> NoduleIId_PROTON + NoduleIId_ADP + NoduleIId_AMP  (H)
   Genes: NoduleIId_MtrunA17Chr4g0030041 or NoduleIId_MtrunA17Chr1g0181071

9. adenosine kinase
   NoduleIIp_ATP + NoduleIIp_ADENOSINE -> NoduleIIp_PROTON + NoduleIIp_ADP + NoduleIIp_AMP  (C)
   Genes: NoduleIIp_MtrunA17Chr4g0030041 or NoduleIIp_MtrunA17Chr1g0181071

10. adenosine kinase
   NoduleIIp_ATP + NoduleIIp_ADENOSINE -> NoduleIIp_PROTON + NoduleIIp_ADP + NoduleIIp_AMP  (H)
   Genes: NoduleIIp_MtrunA17Chr4g0030041 or NoduleIIp_MtrunA17Chr1g0181071

11. adenosine kinase
   NoduleIZ_ATP + NoduleIZ_ADENOSINE -> NoduleIZ_PROTON + NoduleIZ_ADP + NoduleIZ_AMP  (C)
   Genes: NoduleIZ_MtrunA17Chr4g0030041 or NoduleIZ_MtrunA17Chr1g0181071

12. adenosine kinase
   NoduleIZ_ATP + NoduleIZ_ADENOSINE -> NoduleIZ_PROTON + NoduleIZ_ADP + NoduleIZ_AMP  (H)
   Genes: NoduleIZ_MtrunA17Chr4g0030041 or NoduleIZ_MtrunA17Chr1g0181071

13. adenosine kinase
   NoduleIII_ATP + NoduleIII_ADENOSINE -> NoduleIII_PROTON + NoduleIII_ADP + NoduleIII_AMP  (C)
   Genes: NoduleIII_MtrunA17Chr4g0030041 or NoduleIII_MtrunA17Chr1g0181071

14. adenosine kinase
   NoduleIII_ATP + NoduleIII_ADENOSINE -> NoduleIII_PROTON + NoduleIII_ADP + NoduleIII_AMP  (H)
   Genes: NoduleIII_MtrunA17Chr4g0030041 or NoduleIII_MtrunA17Chr1g0181071

Subsystem: adenine and adenosine salvage VI